NP_bin_55_pep (JianfengLiu1/Biohydrogen_GEMs_iMeta): Arginine and proline metabolism
Organism: an organism or community that the file does not name
6 reactions and 8 genes.
The model file names no subsystems; reactions are grouped by the subsystem or pathway that their identifiers have in BiGG, VMH, KEGG or MetaCyc, so a group may be only a fragment of its pathway.

- H2O + L-Prolinylglycine -> Glycine + L-Proline in the cytosol. Aminopeptidase (pro-gly), encoded by NP_bin_55_GM000275 or NP_bin_55_GM001314.
- L-Proline <-> D-Proline + H+ in the cytosol. PROR, encoded by NP_bin_55_GM001090 or NP_bin_55_GM001333.
- 2 ATP + L-Glutamine + H2O + Bicarbonate -> 2 ADP + Carbamoyl phosphate + L-Glutamate + 2 H+ + Phosphate in the cytosol. Carbamoyl-phosphate synthase (glutamine-hydrolysing) (EC 6.3.5.5), encoded by NP_bin_55_GM000708.
- Carbamoyl phosphate + Ornithine <-> L-Citrulline + H+ + Phosphate in the cytosol. Ornithine carbamoyltransferase (EC 2.1.3.3), encoded by NP_bin_55_GM000312.
- L-Aspartate + ATP + L-Citrulline -> AMP + N(omega)-(L-Arginino)succinate + H+ + Diphosphate in the cytosol. Argininosuccinate synthase (EC 6.3.4.5), encoded by NP_bin_55_GM001269.
- N(omega)-(L-Arginino)succinate <-> L-Arginine + Fumarate in the cytosol. Argininosuccinate lyase (EC 4.3.2.1), encoded by NP_bin_55_GM001268.

Genes: NP_bin_55_GM000275, NP_bin_55_GM001314, NP_bin_55_GM001268, NP_bin_55_GM001269, NP_bin_55_GM000708, NP_bin_55_GM000312, NP_bin_55_GM001090, NP_bin_55_GM001333